A KEGG organism pathway
Organism: Streptomyces angustmyceticus (Prokaryotes > Bacteria > Actinomycetota > Streptomyces)
Derived from the reference map by orthology, which does not show that the pathway is active here.

Reaction sequence 1:
Step 1: beta-D-Glucose 6-phosphate => D-Glucono-1,5-lactone 6-phosphate. beta-D-Glucose 6-phosphate + NADP+ <=> D-Glucono-1,5-lactone 6-phosphate + NADPH + H+ (R02736, EC 1.1.1.363, 1.1.1.49). Catalysed by glucose-6-phosphate 1-dehydrogenase: zwf (K7396_27265). Alternatively: beta-D-Glucose 6-phosphate + NAD+ <=> D-Glucono-1,5-lactone 6-phosphate + NADH + H+ (R10907, EC 1.1.1.363). Catalysed by glucose-6-phosphate 1-dehydrogenase: zwf.
Step 2: D-Glucono-1,5-lactone 6-phosphate => 6-Phospho-D-gluconate. D-Glucono-1,5-lactone 6-phosphate + H2O <=> 6-Phospho-D-gluconate (R02035, EC 3.1.1.31). Catalysed by 6-phosphogluconolactonase: pgl (K7396_27255); 6-phosphogluconolactonase: K7396_05980.
Step 3: 6-Phospho-D-gluconate => D-Ribulose 5-phosphate. 6-Phospho-D-gluconate + NADP+ <=> D-Ribulose 5-phosphate + CO2 + NADPH + H+ (R01528, EC 1.1.1.44). Catalysed by 6-phosphogluconate dehydrogenase: gnd (K7396_17770). Alternatively: 6-Phospho-D-gluconate + NAD+ <=> D-Ribulose 5-phosphate + CO2 + NADH + H+ (R10221, EC 1.1.1.343). Catalysed by 6-phosphogluconate dehydrogenase: gnd.
Step 4: D-Ribulose 5-phosphate <=> D-Xylulose 5-phosphate (R01529, EC 5.1.3.1). Catalysed by ribulose-phosphate 3-epimerase: rpe (K7396_29725).
Step 5: From the product of step 3: D-Ribulose 5-phosphate <=> D-Ribose 5-phosphate. D-Ribose 5-phosphate <=> D-Ribulose 5-phosphate (R01056, EC 5.3.1.6). Catalysed by ribose 5-phosphate isomerase B: K7396_23870.
Step 6: D-Ribose 5-phosphate + D-Xylulose 5-phosphate <=> Sedoheptulose 7-phosphate + D-Glyceraldehyde 3-phosphate. Sedoheptulose 7-phosphate + D-Glyceraldehyde 3-phosphate <=> D-Ribose 5-phosphate + D-Xylulose 5-phosphate (R01641, EC 2.2.1.1). Catalysed by transketolase: tkt (K7396_27275).
Step 7: Sedoheptulose 7-phosphate + D-Glyceraldehyde 3-phosphate <=> D-Erythrose 4-phosphate + D-Fructose 6-phosphate (R08575, EC 2.2.1.2). Catalysed by transaldolase: tal (K7396_27270).
Step 8: D-Erythrose 4-phosphate + D-Xylulose 5-phosphate <=> D-Fructose 6-phosphate + D-Glyceraldehyde 3-phosphate. D-Fructose 6-phosphate + D-Glyceraldehyde 3-phosphate <=> D-Erythrose 4-phosphate + D-Xylulose 5-phosphate (R01067, EC 2.2.1.1). Catalysed by transketolase: tkt.
Step 9: D-Fructose 6-phosphate <=> alpha-D-Glucose 6-phosphate. alpha-D-Glucose 6-phosphate <=> D-Fructose 6-phosphate (R13199, EC 5.3.1.9). Catalysed by glucose-6-phosphate isomerase: pgi (K7396_27250).
Step 10: alpha-D-Glucose 6-phosphate <=> beta-D-Glucose 6-phosphate (R02739, EC 5.3.1.9). Catalysed by glucose-6-phosphate isomerase: pgi.

Reaction sequence 2:
Step 1: alpha-D-Glucose => alpha-D-Glucose 6-phosphate. ATP + alpha-D-Glucose <=> ADP + alpha-D-Glucose 6-phosphate (R01786, EC 2.7.1.2). Catalysed by glucokinase: K7396_07675, K7396_14955, K7396_26305, K7396_30065. Alternatively: Polyphosphate + alpha-D-Glucose <=> Polyphosphate + alpha-D-Glucose 6-phosphate (R02189, EC 2.7.1.63). Catalysed by polyphosphate glucokinase: K7396_12870.
Step 2: alpha-D-Glucose 6-phosphate <=> D-Fructose 6-phosphate. Reaction R13199 (pgi), as in step 9 of reaction sequence 1.
Step 3: D-Fructose 6-phosphate => D-Fructose 1,6-bisphosphate. ATP + D-Fructose 6-phosphate <=> ADP + D-Fructose 1,6-bisphosphate (R00756, EC 2.7.1.11). Catalysed by ATP-dependent phosphofructokinase / diphosphate-dependent phosphofructokinase: K7396_02090, K7396_11240, K7396_26340.
Step 4: D-Fructose 1,6-bisphosphate <=> Glycerone phosphate + D-Glyceraldehyde 3-phosphate (R01068, EC 4.1.2.13). Catalysed by fructose-bisphosphate aldolase, class II: K7396_06450, fbaA (K7396_18955).
Step 5: Glycerone phosphate <=> D-Glyceraldehyde 3-phosphate. D-Glyceraldehyde 3-phosphate <=> Glycerone phosphate (R01015, EC 5.3.1.1). Catalysed by triosephosphate isomerase (TIM): tpiA (K7396_27235).
Step 6: D-Glyceraldehyde 3-phosphate <=> 3-Phospho-D-glyceroyl phosphate. D-Glyceraldehyde 3-phosphate + Orthophosphate + NAD+ <=> 3-Phospho-D-glyceroyl phosphate + NADH + H+ (R01061, EC 1.2.1.12). Catalysed by glyceraldehyde 3-phosphate dehydrogenase (phosphorylating): K7396_13190, gap (K7396_27225).
Step 7: 3-Phospho-D-glyceroyl phosphate <=> 3-Phospho-D-glycerate. ATP + 3-Phospho-D-glycerate <=> ADP + 3-Phospho-D-glyceroyl phosphate (R01512, EC 2.7.2.3). Catalysed by phosphoglycerate kinase: K7396_27230.
Step 8: 3-Phospho-D-glycerate <=> 2-Phospho-D-glycerate. 2-Phospho-D-glycerate <=> 3-Phospho-D-glycerate (R01518, EC 5.4.2.11). Catalysed by 2,3-bisphosphoglycerate-dependent phosphoglycerate mutase: K7396_15165.
Step 9: 2-Phospho-D-glycerate <=> Phosphoenolpyruvate. 2-Phospho-D-glycerate <=> Phosphoenolpyruvate + H2O (R00658, EC 4.2.1.11). Catalysed by enolase 1/2/3: eno (K7396_21805).
Step 10: Phosphoenolpyruvate => Pyruvate. ATP + Pyruvate <=> ADP + Phosphoenolpyruvate (R00200, EC 2.7.1.40). Catalysed by pyruvate kinase: pyk (K7396_11255), pyk (K7396_26940).

Reaction sequence 3:
Step 1: Acetyl-CoA + Oxaloacetate <=> Citrate. Citrate + CoA <=> Acetyl-CoA + H2O + Oxaloacetate (R00351, EC 2.3.3.1). Catalysed by citrate synthase: K7396_09315, K7396_09320, K7396_14520, K7396_23445.
Step 2: Citrate => Isocitrate. Citrate <=> cis-Aconitate + H2O (R01325, EC 4.2.1.3). Catalysed by aconitate hydratase: acnA (K7396_08660). Then: Isocitrate <=> cis-Aconitate + H2O (R01900, EC 4.2.1.3). Catalysed by aconitate hydratase: acnA. Alternatively: Citrate <=> Isocitrate (R01324, EC 4.2.1.3). Catalysed by aconitate hydratase: acnA.
Step 3: Isocitrate => 2-Oxoglutarate. Isocitrate + NADP+ <=> Oxalosuccinate + NADPH + H+ (R01899, EC 1.1.1.42). Catalysed by isocitrate dehydrogenase: K7396_29930. Then: Oxalosuccinate <=> 2-Oxoglutarate + CO2 (R00268, EC 1.1.1.42). Catalysed by isocitrate dehydrogenase: K7396_29930. Alternatively: Isocitrate + NADP+ <=> 2-Oxoglutarate + CO2 + NADPH + H+ (R00267, EC 1.1.1.42). Catalysed by isocitrate dehydrogenase: K7396_29930.
Step 4: 2-Oxoglutarate + Enzyme N6-(lipoyl)lysine => [Dihydrolipoyllysine-residue succinyltransferase] S-succinyldihydrolipoyllysine. 2-Oxoglutarate + Thiamin diphosphate <=> 3-Carboxy-1-hydroxypropyl-ThPP + CO2 (R00621, EC 1.2.4.2). Catalysed by multifunctional 2-oxoglutarate metabolism enzyme: K7396_11775. Then: 3-Carboxy-1-hydroxypropyl-ThPP + Enzyme N6-(lipoyl)lysine <=> [Dihydrolipoyllysine-residue succinyltransferase] S-succinyldihydrolipoyllysine + Thiamin diphosphate (R03316, EC 1.2.4.2). Catalysed by multifunctional 2-oxoglutarate metabolism enzyme: K7396_11775. Alternatively: 2-Oxoglutarate + Enzyme N6-(lipoyl)lysine <=> [Dihydrolipoyllysine-residue succinyltransferase] S-succinyldihydrolipoyllysine + CO2 (R01700, EC 1.2.4.2). Catalysed by multifunctional 2-oxoglutarate metabolism enzyme: K7396_11775.
Step 5: [Dihydrolipoyllysine-residue succinyltransferase] S-succinyldihydrolipoyllysine => Succinyl-CoA + Enzyme N6-(dihydrolipoyl)lysine. Succinyl-CoA + Enzyme N6-(dihydrolipoyl)lysine <=> CoA + [Dihydrolipoyllysine-residue succinyltransferase] S-succinyldihydrolipoyllysine (R02570, EC 2.3.1.61). Catalysed by multifunctional 2-oxoglutarate metabolism enzyme: K7396_11775.
Step 6: Enzyme N6-(dihydrolipoyl)lysine => Enzyme N6-(lipoyl)lysine. Enzyme N6-(dihydrolipoyl)lysine + NAD+ <=> Enzyme N6-(lipoyl)lysine + NADH + H+ (R07618, EC 1.8.1.4). Catalysed by dihydrolipoyl dehydrogenase: lpdA (K7396_26055).
- Alternative to steps 4-5: 2-Oxoglutarate <=> Succinyl-CoA. 2 Reduced ferredoxin + Succinyl-CoA + CO2 + 2 H+ <=> 2 Oxidized ferredoxin + 2-Oxoglutarate + CoA (R01197, EC 1.2.7.11, 1.2.7.3). Catalysed by 2-oxoglutarate/2-oxoacid ferredoxin oxidoreductase subunit alpha: K7396_19985; 2-oxoglutarate/2-oxoacid ferredoxin oxidoreductase subunit beta: K7396_19980.
Step 7: Succinyl-CoA <=> Succinate. ATP + Succinate + CoA <=> ADP + Orthophosphate + Succinyl-CoA (R00405, EC 6.2.1.5). Catalysed by succinyl-CoA synthetase alpha subunit: sucD (K7396_14240); succinyl-CoA synthetase beta subunit: sucC (K7396_14245).
Step 8: Succinate <=> Fumarate. Quinone + Succinate <=> Hydroquinone + Fumarate (R02164, EC 1.3.5.1). Catalysed by succinate dehydrogenase flavoprotein subunit: K7396_12750, sdhA (K7396_13870), K7396_26735; succinate dehydrogenase iron-sulfur subunit: K7396_12755, K7396_13875, K7396_26730; succinate dehydrogenase cytochrome b subunit: sdhC (K7396_13860), K7396_26740; succinate dehydrogenase membrane anchor subunit: K7396_13865.
Step 9: Fumarate <=> (S)-Malate. (S)-Malate <=> Fumarate + H2O (R01082, EC 4.2.1.2). Catalysed by fumarate hydratase, class I: K7396_12920; fumarate hydratase, class II: K7396_12960.
Step 10: (S)-Malate <=> Oxaloacetate. (S)-Malate + NAD+ <=> Oxaloacetate + NADH + H+ (R00342, EC 1.1.1.37). Catalysed by malate dehydrogenase: K7396_14160.

Reaction sequence 4:
Step 1: Glycine + Lipoylprotein <=> [Protein]-S8-aminomethyldihydrolipoyllysine + CO2 (R03425, EC 1.4.4.2). Catalysed by glycine cleavage system P protein (glycine dehydrogenase): gcvP (K7396_31220).
Step 2: [Protein]-S8-aminomethyldihydrolipoyllysine + Tetrahydrofolate <=> Dihydrolipoylprotein + 5,10-Methylenetetrahydrofolate + Ammonia (R04125, EC 2.1.2.10). Catalysed by glycine cleavage system T protein (aminomethyltransferase): gcvT (K7396_11035).
Step 3: Dihydrolipoylprotein => Lipoylprotein. Dihydrolipoylprotein + NAD+ <=> Lipoylprotein + NADH + H+ (R03815, EC 1.8.1.4). Catalysed by dihydrolipoyl dehydrogenase: lpdA.
Step 4: From the substrate of step 2: Glycine + Tetrahydrofolate => Ammonia + 5,10-Methylenetetrahydrofolate. Glycine + Tetrahydrofolate + NAD+ <=> 5,10-Methylenetetrahydrofolate + Ammonia + CO2 + NADH + H+ (R01221, EC 1.4.1.27). Catalysed by glycine cleavage system P protein (glycine dehydrogenase): gcvP; dihydrolipoyl dehydrogenase: lpdA; glycine cleavage system T protein (aminomethyltransferase): gcvT; glycine cleavage system H protein: gcvH (K7396_11040).

Reaction sequence 5:
Step 1: 3-Phospho-D-glycerate => 3-Phosphonooxypyruvate. 3-Phospho-D-glycerate + NAD+ <=> 3-Phosphonooxypyruvate + NADH + H+ (R01513, EC 1.1.1.95). Catalysed by D-3-phosphoglycerate dehydrogenase / 2-oxoglutarate reductase: serA (K7396_10725).
Step 2: 3-Phosphonooxypyruvate => O-Phospho-L-serine. O-Phospho-L-serine + 2-Oxoglutarate <=> 3-Phosphonooxypyruvate + L-Glutamate (R04173, EC 2.6.1.52). Catalysed by phosphoserine aminotransferase: serC (K7396_14665).
Step 3: O-Phospho-L-serine => L-Serine. O-Phospho-L-serine + H2O <=> L-Serine + Orthophosphate (R00582, EC 3.1.3.3). Catalysed by phosphoserine phosphatase: K7396_00315, K7396_17515, serB (K7396_27745).

Reaction sequence 6:
Step 1: Propanoyl-CoA => (S)-Methylmalonyl-CoA. ATP + Propanoyl-CoA + HCO3- <=> ADP + Orthophosphate + (S)-Methylmalonyl-CoA (R01859, EC 6.4.1.3). Catalysed by acetyl-CoA/propionyl-CoA/long-chain acyl-CoA carboxylase, biotin carboxylase, biotin carboxyl carrier protein: K7396_13570; propionyl-CoA/long-chain acyl-CoA carboxylase carboxyl transferase subunit: K7396_13520; acyl-CoA carboxylase epsilon subunit: K7396_13525.
Step 2: (S)-Methylmalonyl-CoA => (R)-Methylmalonyl-CoA. (R)-Methylmalonyl-CoA <=> (S)-Methylmalonyl-CoA (R02765, EC 5.1.99.1). Catalysed by methylmalonyl-CoA/ethylmalonyl-CoA epimerase: mce (K7396_11405).
Step 3: (R)-Methylmalonyl-CoA <=> Succinyl-CoA (R00833, EC 5.4.99.2). Catalysed by methylmalonyl-CoA mutase: K7396_06535, scpA (K7396_06540); methylmalonyl-CoA mutase, N-terminal domain: K7396_13830.

Reaction sequence 7:
Step 1: Acetyl-CoA <=> Acetyl phosphate. Acetyl-CoA + Orthophosphate <=> CoA + Acetyl phosphate (R00230, EC 2.3.1.8). Catalysed by phosphate acetyltransferase: pta (K7396_11245).
Step 2: Acetyl phosphate <=> Acetate. ATP + Acetate <=> ADP + Acetyl phosphate (R00315, EC 2.7.2.1). Catalysed by acetate kinase: K7396_11250.

Reaction sequence 8 (genes listed for only part of it):
Step 1: CO2 + D-Ribulose 1,5-bisphosphate => 3-Phospho-D-glycerate. Reaction R00024. No gene is listed for this step.
Step 2: 3-Phospho-D-glycerate <=> 3-Phospho-D-glyceroyl phosphate. Reaction R01512 (K7396_27230), as in step 7 of reaction sequence 2.
Step 3: 3-Phospho-D-glyceroyl phosphate <=> D-Glyceraldehyde 3-phosphate. Reaction R01061 (K7396_13190, gap), as in step 6 of reaction sequence 2.
Step 4: D-Glyceraldehyde 3-phosphate <=> Glycerone phosphate. Reaction R01015 (tpiA), as in step 5 of reaction sequence 2.
Step 5: D-Glyceraldehyde 3-phosphate + Glycerone phosphate <=> D-Fructose 1,6-bisphosphate. Reaction R01068 (K7396_06450, fbaA), as in step 4 of reaction sequence 2.
Step 6: D-Fructose 1,6-bisphosphate => D-Fructose 6-phosphate. D-Fructose 1,6-bisphosphate + H2O <=> D-Fructose 6-phosphate + Orthophosphate (R00762, EC 3.1.3.11). Catalysed by fructose-1,6-bisphosphatase II: glpX (K7396_12905).
Step 7: D-Fructose 6-phosphate + D-Glyceraldehyde 3-phosphate <=> D-Erythrose 4-phosphate + D-Xylulose 5-phosphate. Reaction R01067 (tkt), as in step 8 of reaction sequence 1.
Step 8: D-Erythrose 4-phosphate + Glycerone phosphate => Sedoheptulose 1,7-bisphosphate. Sedoheptulose 1,7-bisphosphate <=> Glycerone phosphate + D-Erythrose 4-phosphate (R01829, EC 4.1.2.13). Catalysed by fructose-bisphosphate aldolase, class II: K7396_06450, fbaA.
Step 9: From the product of step 7: D-Erythrose 4-phosphate + D-Fructose 6-phosphate <=> Sedoheptulose 7-phosphate + D-Glyceraldehyde 3-phosphate. Reaction R08575 (tal), as in step 7 of reaction sequence 1.
Step 10: From the product of step 8: Sedoheptulose 1,7-bisphosphate => Sedoheptulose 7-phosphate. Reaction R01845. No gene is listed for this step.
Step 11: Sedoheptulose 7-phosphate + D-Glyceraldehyde 3-phosphate <=> D-Ribose 5-phosphate + D-Xylulose 5-phosphate. Reaction R01641 (tkt), as in step 6 of reaction sequence 1.
Step 12: D-Ribose 5-phosphate <=> D-Ribulose 5-phosphate. Reaction R01056 (K7396_23870), as in step 5 of reaction sequence 1.
Step 13: From the product of step 11: D-Xylulose 5-phosphate <=> D-Ribulose 5-phosphate. Reaction R01529 (rpe), as in step 4 of reaction sequence 1.
Step 14: D-Ribulose 5-phosphate => D-Ribulose 1,5-bisphosphate. Reaction R01523. No gene is listed for this step.

Reaction sequence 9 (genes listed for only part of it):
Step 1: Acetyl-CoA <=> Pyruvate. 2 Reduced ferredoxin + Acetyl-CoA + CO2 + 2 H+ <=> 2 Oxidized ferredoxin + Pyruvate + CoA (R01196, EC 1.2.7.11). Catalysed by 2-oxoglutarate/2-oxoacid ferredoxin oxidoreductase subunit alpha: K7396_19985; 2-oxoglutarate/2-oxoacid ferredoxin oxidoreductase subunit beta: K7396_19980.
Step 2: Pyruvate => Phosphoenolpyruvate. ATP + Pyruvate + Orthophosphate <=> AMP + Phosphoenolpyruvate + Diphosphate (R00206, EC 2.7.9.1). Catalysed by pyruvate, orthophosphate dikinase: ppdK (K7396_24505).
Step 3: Phosphoenolpyruvate => Oxaloacetate. Reaction R00345. No gene is listed for this step.
- Alternative to steps 2-3: Pyruvate => Oxaloacetate. ATP + Pyruvate + HCO3- <=> ADP + Orthophosphate + Oxaloacetate (R00344, EC 6.4.1.1). Catalysed by pyruvate carboxylase: K7396_33125.
Step 4: Oxaloacetate <=> (S)-Malate. Reaction R00342 (K7396_14160), as in step 10 of reaction sequence 3.
Step 5: (S)-Malate <=> Fumarate. Reaction R01082 (K7396_12920, K7396_12960), as in step 9 of reaction sequence 3.
Step 6: Fumarate <=> Succinate. Reaction R02164 (K7396_12750, sdhA, K7396_26735, K7396_12755, K7396_13875, K7396_26730, sdhC, K7396_26740, K7396_13865), as in step 8 of reaction sequence 3.
Step 7: Succinate <=> Succinyl-CoA. Reaction R00405 (sucD, sucC), as in step 7 of reaction sequence 3.
Step 8: Succinyl-CoA <=> 2-Oxoglutarate. Reaction R01197 (K7396_19985, K7396_19980), as in the alternative to steps 4-5 of reaction sequence 3.
Step 9: 2-Oxoglutarate <=> Isocitrate. Reaction R00267 (K7396_29930), as in step 3 of reaction sequence 3.
Step 10: Isocitrate => cis-Aconitate. Reaction R01900 (acnA), as in step 2 of reaction sequence 3.
Step 11: cis-Aconitate => Citrate. Reaction R01325 (acnA), as in step 2 of reaction sequence 3.
Step 12: Citrate => (3S)-Citryl-CoA. Reaction R01322. No gene is listed for this step.
Step 13: (3S)-Citryl-CoA => Oxaloacetate + Acetyl-CoA. Reaction R00354. No gene is listed for this step.

Reaction sequence 10 (genes listed for only part of it):
Step 1: Glycine => L-Serine. 5,10-Methylenetetrahydrofolate + Glycine + H2O <=> Tetrahydrofolate + L-Serine (R00945, EC 2.1.2.1). Catalysed by glycine hydroxymethyltransferase: K7396_11045, K7396_11555, K7396_13965.
Step 2: L-Serine => Hydroxypyruvate. Reaction R00588. No gene is listed for this step.
Step 3: Hydroxypyruvate => D-Glycerate. D-Glycerate + NAD+ <=> Hydroxypyruvate + NADH + H+ (R01388, EC 1.1.1.29). Catalysed by glycerate dehydrogenase: K7396_13250.
Step 4: D-Glycerate => 2-Phospho-D-glycerate. Reaction R08572. No gene is listed for this step.
Step 5: 2-Phospho-D-glycerate <=> Phosphoenolpyruvate. Reaction R00658 (eno), as in step 9 of reaction sequence 2.
Step 6: Phosphoenolpyruvate => Oxaloacetate. Reaction R00345. No gene is listed for this step.
Step 7: Oxaloacetate <=> (S)-Malate. Reaction R00342 (K7396_14160), as in step 10 of reaction sequence 3.
Step 8: (S)-Malate => L-Malyl-CoA. Reaction R01256. No gene is listed for this step.
Step 9: L-Malyl-CoA <=> Glyoxylate. L-Malyl-CoA <=> Acetyl-CoA + Glyoxylate (R00473, EC 4.1.3.24). Catalysed by malyl-CoA/(S)-citramalyl-CoA lyase: K7396_01540.
Step 10: Glyoxylate => Glycine. Reaction R00588. No gene is listed for this step.

Reaction sequence 11 (genes listed for only part of it):
Step 1: D-Gluconic acid => 2-Dehydro-3-deoxy-D-gluconate. Reaction R01538. No gene is listed for this step.
Step 2: 2-Dehydro-3-deoxy-D-gluconate => 2-Dehydro-3-deoxy-6-phospho-D-gluconate. ATP + 2-Dehydro-3-deoxy-D-gluconate <=> ADP + 2-Dehydro-3-deoxy-6-phospho-D-gluconate (R01541, EC 2.7.1.45). Catalysed by 2-dehydro-3-deoxygluconokinase: K7396_13170, K7396_25090.
Step 3: 2-Dehydro-3-deoxy-6-phospho-D-gluconate <=> D-Glyceraldehyde 3-phosphate + Pyruvate (R05605, EC 4.1.2.14). Catalysed by 2-dehydro-3-deoxyphosphogluconate aldolase / (4S)-4-hydroxy-2-oxoglutarate aldolase: eda (K7396_07715), K7396_25095, eda (K7396_25475).
Step 4: D-Glyceraldehyde 3-phosphate <=> 3-Phospho-D-glyceroyl phosphate. Reaction R01061 (K7396_13190, gap), as in step 6 of reaction sequence 2.
Step 5: 3-Phospho-D-glyceroyl phosphate <=> 3-Phospho-D-glycerate. Reaction R01512 (K7396_27230), as in step 7 of reaction sequence 2.

Further reactions:
- Acetyl-CoA => Malonyl-CoA. ATP + Acetyl-CoA + HCO3- <=> ADP + Orthophosphate + Malonyl-CoA (R00742, EC 6.4.1.2). Catalysed by acetyl-CoA/propionyl-CoA/long-chain acyl-CoA carboxylase, biotin carboxylase, biotin carboxyl carrier protein: K7396_13570.
- 3-Hydroxypropionyl-CoA => Propenoyl-CoA. 3-Hydroxypropionyl-CoA <=> Propenoyl-CoA + H2O (R03045, EC 4.2.1.17). Catalysed by 3-hydroxyacyl-CoA dehydrogenase / enoyl-CoA hydratase / 3-hydroxybutyryl-CoA epimerase: K7396_06395, K7396_32840.
- Propanoyl-CoA <=> L-erythro-3-Methylmalyl-CoA. Propanoyl-CoA + Glyoxylate <=> L-erythro-3-Methylmalyl-CoA (R00934, EC 4.1.3.24). Catalysed by malyl-CoA/(S)-citramalyl-CoA lyase: K7396_01540.
- (3S)-Citramalyl-CoA <=> Acetyl-CoA + Pyruvate (R00237, EC 4.1.3.25). Catalysed by malyl-CoA/(S)-citramalyl-CoA lyase: K7396_01540.
- Crotonoyl-CoA <=> (S)-3-Hydroxybutanoyl-CoA. (S)-3-Hydroxybutanoyl-CoA <=> Crotonoyl-CoA + H2O (R03026, EC 4.2.1.17). Catalysed by 3-hydroxyacyl-CoA dehydrogenase / enoyl-CoA hydratase / 3-hydroxybutyryl-CoA epimerase: K7396_06395, K7396_32840.
- (S)-3-Hydroxybutanoyl-CoA <=> Acetoacetyl-CoA. (S)-3-Hydroxybutanoyl-CoA + NAD+ <=> Acetoacetyl-CoA + NADH + H+ (R01975, EC 1.1.1.35). Catalysed by 3-hydroxyacyl-CoA dehydrogenase / enoyl-CoA hydratase / 3-hydroxybutyryl-CoA epimerase: K7396_06395, K7396_32840.
- Acetoacetyl-CoA <=> Acetyl-CoA. 2 Acetyl-CoA <=> CoA + Acetoacetyl-CoA (R00238, EC 2.3.1.9). Catalysed by acetyl-CoA C-acetyltransferase: K7396_06400, K7396_11400, K7396_21885, K7396_25295, K7396_30905, K7396_32190, K7396_32845.
- (2S)-Ethylmalonyl-CoA <=> (2R)-Ethylmalonyl-CoA (R09979, EC 5.1.99.1). Catalysed by methylmalonyl-CoA/ethylmalonyl-CoA epimerase: mce.
- (2R)-Ethylmalonyl-CoA <=> (2S)-Methylsuccinyl-CoA (R09292, EC 5.4.99.63). Catalysed by ethylmalonyl-CoA mutase: K7396_06915.
- Hydrogen peroxide => Oxygen. 2 Hydrogen peroxide <=> Oxygen + 2 H2O (R00009, EC 1.11.1.6). Catalysed by catalase: K7396_07860, K7396_12215, K7396_12980.
- (S)-Malate <=> Pyruvate. (S)-Malate + NAD+ <=> Pyruvate + CO2 + NADH + H+ (R00214, EC 1.1.1.38). Catalysed by malate dehydrogenase (oxaloacetate-decarboxylating): K7396_11865, K7396_22580.
- Acetate => Acetyl-CoA. ATP + Acetate + CoA <=> AMP + Diphosphate + Acetyl-CoA (R00235, EC 6.2.1.1). Catalysed by acetyl-CoA synthetase: K7396_07900, acs (K7396_16415), K7396_33730.
- 10-Formyltetrahydrofolate => 5,10-Methenyltetrahydrofolate. 5,10-Methenyltetrahydrofolate + H2O <=> 10-Formyltetrahydrofolate + H+ (R01655, EC 3.5.4.9). Catalysed by methylenetetrahydrofolate dehydrogenase (NADP+) / methenyltetrahydrofolate cyclohydrolase: K7396_14200.
- 5,10-Methenyltetrahydrofolate => 5,10-Methylenetetrahydrofolate. 5,10-Methylenetetrahydrofolate + NADP+ <=> 5,10-Methenyltetrahydrofolate + NADPH (R01220, EC 1.5.1.5). Catalysed by methylenetetrahydrofolate dehydrogenase (NADP+) / methenyltetrahydrofolate cyclohydrolase: K7396_14200.
- 5,10-Methylenetetrahydrofolate => 5-Methyltetrahydrofolate. 5-Methyltetrahydrofolate + NAD+ <=> 5,10-Methylenetetrahydrofolate + NADH + H+ (R07168, EC 1.5.1.54). Catalysed by methylenetetrahydrofolate reductase (NADH): metF (K7396_26415).
- 3-Oxopropanoate => Acetyl-CoA. 3-Oxopropanoate + CoA + NAD+ <=> Acetyl-CoA + CO2 + NADH + H+ (R00705, EC 1.2.1.18, 1.2.1.27). Catalysed by malonate-semialdehyde dehydrogenase (acetylating) / methylmalonate-semialdehyde dehydrogenase: K7396_23520.
- 3-Oxopropanoate => Acetyl-CoA. 3-Oxopropanoate + CoA + NADP+ <=> Acetyl-CoA + CO2 + NADPH + H+ (R00706, EC 1.2.1.18). Catalysed by malonate-semialdehyde dehydrogenase (acetylating) / methylmalonate-semialdehyde dehydrogenase: K7396_23520.
- O-Acetyl-L-serine + Hydrogen sulfide => L-Cysteine. O-Acetyl-L-serine + Hydrogen sulfide <=> L-Cysteine + Acetate (R00897, EC 2.5.1.47). Catalysed by cysteine synthase: K7396_30175.
- D-Ribose 5-phosphate <=> 5-Phospho-alpha-D-ribose 1-diphosphate. ATP + D-Ribose 5-phosphate <=> AMP + 5-Phospho-alpha-D-ribose 1-diphosphate (R01049, EC 2.7.6.1). Catalysed by ribose-phosphate pyrophosphokinase: prs (K7396_00320), K7396_21705.
- 2-Oxoglutarate <=> L-Glutamate. L-Glutamate + NADP+ + H2O <=> 2-Oxoglutarate + Ammonia + NADPH + H+ (R00248, EC 1.4.1.3). Catalysed by glutamate dehydrogenase (NAD(P)+): K7396_01195.
- L-Glutamate => L-threo-3-Methylaspartate. L-threo-3-Methylaspartate <=> L-Glutamate (R00262, EC 5.4.99.1). Catalysed by methylaspartate mutase sigma subunit: K7396_07635; methylaspartate mutase epsilon subunit: K7396_07640.
- (Z)-But-2-ene-1,2,3-tricarboxylate <=> (2S,3R)-3-Hydroxybutane-1,2,3-tricarboxylate. (2S,3R)-3-Hydroxybutane-1,2,3-tricarboxylate <=> (Z)-But-2-ene-1,2,3-tricarboxylate + H2O (R04425, EC 4.2.1.99). Catalysed by aconitate hydratase A / 2-methylisocitrate dehydratase: acnA.
- (S)-Malate <=> Acetyl-CoA + Glyoxylate. (S)-Malate + CoA <=> Acetyl-CoA + H2O + Glyoxylate (R00472, EC 2.3.3.9). Catalysed by malate synthase: aceB (K7396_07795).
- Pyruvate => Acetyl-CoA. Pyruvate + CoA + NAD+ <=> Acetyl-CoA + CO2 + NADH + H+ (R00209, EC 1.2.1.104). Catalysed by pyruvate dehydrogenase E1 component: aceE (K7396_25025), aceE (K7396_26040); dihydrolipoyl dehydrogenase: lpdA; pyruvate dehydrogenase E2 component (dihydrolipoyllysine-residue acetyltransferase): sucB (K7396_26050).
- Crotonoyl-CoA => Butanoyl-CoA. Butanoyl-CoA + NAD+ <=> Crotonoyl-CoA + NADH + H+ (R01171, EC 1.3.1.44). Catalysed by enoyl-[acyl-carrier protein] reductase / trans-2-enoyl-CoA reductase (NAD+): fabV (K7396_34640).
- Crotonoyl-CoA => Butanoyl-CoA. Butanoyl-CoA + NADP+ <=> Crotonoyl-CoA + NADPH + H+ (R09738, EC 1.3.1.86). Catalysed by crotonyl-CoA reductase: ccrA (K7396_06910).
- (S)-3-Hydroxybutanoyl-CoA <=> Acetoacetyl-CoA. (S)-3-Hydroxybutanoyl-CoA + NADP+ <=> Acetoacetyl-CoA + NADPH + H+ (R01976, EC 1.1.1.157). Catalysed by 3-hydroxybutyryl-CoA dehydrogenase: K7396_01725, K7396_06900, K7396_11470, K7396_18000, K7396_29005.
- 2-Oxoglutarate => Succinyl-CoA. 2-Oxoglutarate + CoA + NAD+ <=> Succinyl-CoA + CO2 + NADH + H+ (R08549, EC 1.2.1.105). Catalysed by dihydrolipoyl dehydrogenase: lpdA; multifunctional 2-oxoglutarate metabolism enzyme: K7396_11775.
- alpha-D-Glucose 6-phosphate <=> beta-D-Fructose 6-phosphate (R02740, EC 5.3.1.9). Catalysed by glucose-6-phosphate isomerase: pgi.
- L-Serine => Ammonia + Pyruvate. L-Serine <=> Pyruvate + Ammonia (R00220, EC 4.3.1.17, 4.3.1.19). Catalysed by L-serine dehydratase: K7396_11050; threonine dehydratase: ilvA (K7396_13365).
- Dimethylamine => Methylamine. Dimethylamine + H2O + Electron-transferring flavoprotein <=> Methylamine + Formaldehyde + Reduced electron-transferring flavoprotein (R01588, EC 1.5.8.1). Catalysed by dimethylamine/trimethylamine dehydrogenase: K7396_16130.
- Trimethylamine => Dimethylamine. Trimethylamine + H2O + Electron-transferring flavoprotein <=> Dimethylamine + Formaldehyde + Reduced electron-transferring flavoprotein (R02511, EC 1.5.8.2). Catalysed by dimethylamine/trimethylamine dehydrogenase: K7396_16130.
- D-Gluconic acid => 6-Phospho-D-gluconate. ATP + D-Gluconic acid <=> ADP + 6-Phospho-D-gluconate (R01737, EC 2.7.1.12). Catalysed by gluconokinase: K7396_13820.
- Formaldehyde => Formate. Formaldehyde + NAD+ + H2O <=> Formate + NADH + H+ (R00604, EC 1.2.1.46). Catalysed by glutathione-independent formaldehyde dehydrogenase: K7396_00220.
- Formaldehyde => Formate. S-(Hydroxymethyl)glutathione + NAD+ <=> S-Formylglutathione + NADH + H+ (R06983, EC 1.1.1.284). Catalysed by S-(hydroxymethyl)glutathione dehydrogenase / alcohol dehydrogenase: K7396_25440, K7396_28345.

Name of this pathway: Carbon metabolism - Streptomyces angustmyceticus
KEGG pathway sanu01200
Class: Pathway map

Carbon metabolism is the most basic aspect of life. This map presents an overall view of central carbon metabolism, where the number of carbons is shown for each compound denoted by a circle, excluding a cofactor (CoA, CoM, THF, or THMPT) that is replaced by an asterisk. The map contains carbon utilization pathways of glycolysis (map00010), pentose phosphate pathway (map00030), and citrate cycle (map00020), and six known carbon fixation pathways (map00710 and map00720) as well as some pathways of methane metabolism (map00680). The six carbon fixation pathways are: (1) reductive pentose phosphate cycle (Calvin cycle) in plants and cyanobacteria that perform oxygenic photosynthesis, (2) reductive citrate cycle in photosynthetic green sulfur bacteria and some chemolithoautotrophs, (3) 3-hydroxypropionate bi-cycle in photosynthetic green nonsulfur bacteria, two variants of 4-hydroxybutyrate pathways in Crenarchaeota called (4) hydroxypropionate-hydroxybutyrate cycle and (5) dicarboxylate-hydroxybutyrate cycle, and (6) reductive acetyl-CoA pathway in methanogenic bacteria.

Modules complete in this genome:
- Serine biosynthesis, glycerate-3P => serine (M00020)
- Citrate cycle, first carbon oxidation, oxaloacetate => 2-oxoglutarate (M00010)
- Citrate cycle, second carbon oxidation, 2-oxoglutarate => oxaloacetate (M00011)
- Glycolysis, core module involving three-carbon compounds (M00002)
- Pentose phosphate pathway (Pentose phosphate cycle) (M00004)
- PRPP biosynthesis, ribose-5P => PRPP (M00005)
- Pentose phosphate pathway, oxidative phase, glucose-6P => ribulose-5P (M00006)
- Glycolysis (Embden-Meyerhof pathway), glucose => pyruvate (M00001)
- Pentose phosphate pathway, non-oxidative phase, fructose-6P => ribose-5P (M00007)
- Citrate cycle (TCA cycle, Krebs cycle) (M00009)
- Propanoyl-CoA metabolism, propanoyl-CoA => succinyl-CoA (M00741)
- Glycine cleavage system (M00621)
- Phosphate acetyltransferase-acetate kinase pathway, acetyl-CoA => acetate (M00579)
- Pyruvate oxidation, pyruvate => acetyl-CoA (M00307)
